staphyloferrin A biosynthesis in an organism or community that the file does not name
Subsystem of metaCycRxns (SysBioChalmers/RAVEN), a genome-scale metabolic model of an organism or community that the file does not name. It holds 3 reactions.

1. L-Ornithine racemase, EC 5.1.1.12
   Ornithine ⇌ D-Ornithine

2. RXN-19522
   ATP + Citrate + D-Ornithine → AMP + 3-[(2-aminopentan-5-oylcarbamoyl)methyl]-3-hydroxybutanoate + PPi + H+
   Evidence: PMID 23378574

3. RXN-19521
   ATP + Citrate + 3-[(2-aminopentan-5-oylcarbamoyl)methyl]-3-hydroxybutanoate → AMP + 2-[2-({(1R)-1-carboxy-4-[(3,4-dicarboxy-3-hydroxybutanoyl)amino]butyl}amino)-2-oxoethyl]-2-hydroxysuccinate + PPi + H+
   Evidence: PMID 23378574